Exchange and demand reactions in Enterococcus durans
Subsystem of 53345.74 (emmamglass/PATHGENN), a genome-scale metabolic model of Enterococcus durans. It holds 43 reactions.

Boundary reactions, extracellular, both ways: Mn2+; Pyridoxol; Ca2+; L-Tyrosine; L-Methionine; Phosphate; L-Histidine; Co2+; Folate; Na+; BIOT; L-Cysteine; Cl-; Riboflavin; L-Leucine; L-Isoleucine; L-Glutamate; Nicotinamide; L-Valine; Mg; L-Tryptophan; Fe2+; HYXN; Thyminose; L-Proline; PAN; L-Arginine; K+; Cytosine; L-Lysine; L-Alanine; L-Asparagine; L-Aspartate; L-Glutamine; Glycine; L-Phenylalanine; L-Serine; L-Threonine; D-Glucose.

Boundary reactions, cytosol, both ways: NH3; H2CO3; Sulfite.

Boundary reactions, cytosol, leaves the system: Biomass.